One subsystem of model_modified (SysBioChalmers/EnzymeConstrained_humanModels), a genome-scale metabolic model of Homo sapiens: 741 reactions and 9 genes.

1. NADH Dehydrogenase (Ubiquinone) 1, AlphaBeta Subcomplex, 1 Protein Assembly
   11 alanine + 9 arginine + asparagine + 8 aspartate + 496 ATP + 2 cysteine + 5 glutamate + 7 glutamine + 6 glycine + 496 H2O + histidine + 4 isoleucine + 20 leucine + 4 lysine + 5 methionine + 3 phenylalanine + 9 proline + 8 serine + 6 threonine + 4 tyrosine + 11 valine → 372 ADP + 124 AMP + apo-[ACP] + 372 Pi + 124 PPi  (cytosol)
   Genes: NDUFAB1
   Evidence: PMID 10049700, 10574970, 11389679, 11557028, 11564694, 12824232, 12930836, 14574404, 16288981, 911815

2. Acp Protein Assembly
   3 alanine + arginine + asparagine + 13 aspartate + 348 ATP + cysteine + 9 glutamate + 3 glutamine + 3 glycine + 348 H2O + histidine + 8 isoleucine + 10 leucine + 7 lysine + 5 methionine + 3 phenylalanine + 5 proline + 3 serine + threonine + 4 tyrosine + 6 valine → 261 ADP + 87 AMP + mitoApo-[ACP] + 261 Pi + 87 PPi  (mitochondria)
   Genes: NDUFAB1
   Evidence: PMID 10049700, 10574970, 11389679, 11557028, 11564694, 12824232, 12930836, 14574404, 16288981, 911815

3. Apo-Ai Protein Assembly, EC 4.1.3.6
   23 alanine + 17 arginine + 5 asparagine + 16 aspartate + 1068 ATP + 30 glutamate + 19 glutamine + 11 glycine + 1068 H2O + 6 histidine + 41 leucine + 22 lysine + 4 methionine + 8 phenylalanine + 10 proline + 16 serine + 12 threonine + 5 tryptophan + 7 tyrosine + 15 valine → 801 ADP + 267 AMP + apoA1 + 801 Pi + 267 PPi  (cytosol)
   Genes: APOA1
   Evidence: PMID 11741334

4. Adf Protein Assembly, EC 3.1.1.13
   8 alanine + 3 asparagine + 7 aspartate + 420 ATP + 5 cysteine + 10 glutamate + 5 glutamine + 5 glycine + 420 H2O + histidine + 4 isoleucine + 6 leucine + 12 lysine + 3 methionine + 9 phenylalanine + 3 proline + 7 serine + 4 threonine + tryptophan + tyrosine + 11 valine → 315 ADP + 105 AMP + 315 Pi + 105 PPi + thioredoxin  (cytosol)
   Genes: TXN
   Evidence: PMID 14702039, 15164053, 16097034, 1874447, 1998498, 2176490, 2785919, 3170595

5. Mtrx Protein Assembly, EC 3.1.1.13
   11 alanine + 9 arginine + 4 asparagine + 12 aspartate + 664 ATP + 3 cysteine + 6 glutamate + 10 glutamine + 10 glycine + 664 H2O + 3 histidine + 9 isoleucine + 15 leucine + 11 lysine + 4 methionine + 6 phenylalanine + 12 proline + 8 serine + 12 threonine + 2 tryptophan + 2 tyrosine + 17 valine → 498 ADP + 166 AMP + 498 Pi + 166 PPi + thioredoxin  (cytosol)
   Genes: TXN2
   Evidence: PMID 10591208, 12032145, 12080052, 15461802, 15489334, 16195549

6. Glycogenin Protein Assembly
   22 alanine + 12 arginine + 12 asparagine + 26 aspartate + 1400 ATP + 6 cysteine + 15 glutamate + 14 glutamine + 18 glycine + 1400 H2O + 9 histidine + 12 isoleucine + 39 leucine + 18 lysine + 8 methionine + 20 phenylalanine + 15 proline + 31 serine + 25 threonine + 7 tryptophan + 13 tyrosine + 28 valine → 1050 ADP + 350 AMP + glycogenin + 1050 Pi + 350 PPi  (cytosol)
   Genes: GYG2 or GYG1
   Evidence: PMID 10395894, 10721716, 15489334, 8602861, 8661012

7. Alkaline Ceramidase 1 (Acer1) Or Alkaline Ceramidase 3 (Acer3)
   H2O + dihydroceramide pool → sphinganine + R Total  (endoplasmic reticulum)
   Genes: ACER3

8. Alkaline Ceramidase 2 (Acer2) Or Alkaline Ceramidase 3 (Acer3)
   ceramide pool + H2O → sphingosine + R Total  (Golgi apparatus)
   Genes: ACER3 or ACER2

9. Albumin Protein Assembly
   63 alanine + 27 arginine + 17 asparagine + 36 aspartate + 2436 ATP + 35 cysteine + 62 glutamate + 20 glutamine + 13 glycine + 2436 H2O + 16 histidine + 9 isoleucine + 64 leucine + 60 lysine + 7 methionine + 35 phenylalanine + 24 proline + 28 serine + 29 threonine + 2 tryptophan + 19 tyrosine + 43 valine → 1827 ADP + 609 AMP + 1827 Pi + 609 PPi + albumin  (cytosol)
   Genes: ALB
   Evidence: PMID 10049700, 10574970, 11389679, 11557028, 11564694, 12824232, 12930836, 14574404, 16288981, 911815

Boundary reactions, extracellular, both ways: benzo[a]pyrene; naphthalene; aflatoxin B1; trichloroethene; bromobenzene; 7,12-dimethylbenz[a]anthracene; 4-(n-nitrosomethylamino)-1-(3-pyridyl)-1-butanone; 1-nitronaphthalene; 1,1-dichloroethylene; 1,2-dibromoethane; chylomicron; propanoate; butyrate; valeric acid; hexanoic acid; heptylic acid; octanoic acid; nonanoic acid; decanoic acid; undecylic acid; NEFA blood pool in; glucose; linoleate; linolenate; histidine; isoleucine; leucine; lysine; methionine; phenylalanine; threonine; tryptophan; valine; H2O; O2; VLDL; chylomicron remnant; VLDL remnant; LDL remnant; CO2; alanine; asparagine; glutamine; tyrosine; cysteine; arginine; glycine; proline; serine; aspartate; glutamate; Pi; NH3; sulfate; urate; Fe2+; Na+; HCO3-; H+; zinc; K+; Ca2+; choline; ethanolamine; glycerol; acetate; ornithine; 4-aminobutyrate; dopamine; noradrenaline; 5-hydroxy-L-tryptophan; adrenaline; Fe3+; D-aspartate; D-alanine; ethanol; 5-formyl-THF; PNP; thiamin-P; thiamin-PPP; heme; dihydroneopterin; biotin; biocytin; heparan sulfate proteoglycan; keratan sulfate I; keratan sulfate I, degradation product 1; keratan sulfate II (core 2-linked); keratan sulfate II (core 4-linked); chondroitin sulfate A (GalNAc4S-GlcA) proteoglycan; chondroitin sulfate B - dermatan sulfate (IdoA2S-GalNAc4S) proteoglycan; chondroitin sulfate C (GalNAc6S-GlcA) proteoglycan; chondroitin sulfate D (GlcNAc6S-GlcA2S) proteoglycan; chondroitin sulfate E (GalNAc4,6diS-GlcA) proteoglycan; hyaluronate; hyaluronan biosynthesis, precursor 1; de-Fuc form of PA6; PA6; n2m2nmasn; estradiol-17beta 3-glucuronide; acetoacetate; pyruvate; (R)-3-hydroxybutanoate; L-lactate; D-lactate; mannose; fructose; galactose; ADP-ribose; riboflavin; pantothenate; folate; chloride; alpha-tocopherol; alpha-tocotrienol; gamma-tocopherol; gamma-tocotrienol; ITP; dITP; ascorbate; thiamin; hydrogen-cyanide; homoserine; leukotriene F4; oxalate; lipoic acid; glucosamine; selenate; 2-acetyl-1-alkyl-sn-glycero-3-phosphocholine; citrulline; glycophosphatidylinositol-(GPI)-anchored-protein-precursor; 10-formyl-THF; 10-formyl-THF-glu(5); 10-formyl-THF-glu(6); 10-formyl-THF-glu(7); 25-hydroxyvitamin D2; 2-hydroxybutyrate; 3,4-dihydroxyphenylethyleneglycol; L-dopa; cGMP; 5alpha-dihydrotestosterone-glucuronide; pentaglutamyl-folate(DHF); 5-methyl-THF; pentaglutamyl-folate(THF); hexaglutamyl-folate(DHF); hexaglutamyl-folate(THF); heptaglutamyl-folate(DHF); heptaglutamyl-folate(THF); acetone; acetylcholine.

Boundary reactions, extracellular, both ways: adenine; adenosine; ADP; ADP-ribose-2-phosphate; etiocholan-3alpha-ol-17-one 3-glucuronide; 1-alkyl-2-lysoglycerol-3-phosphocholine; AKG; beta-alanine; AMP; androsterone-glucuronide; 20alpha-hydroxy-4-pregnen-3-one; aquacob(III)alamin; L-arabinose; bilirubin-bisglucuronoside; bilirubin-monoglucuronoside; cAMP; cys-gly; cholate; glycocholate; taurocholate; glycochenodeoxycholate; taurochenodeoxycholate; cholesterol; citrate; CMP; creatine; L-carnitine; cytidine; deoxycytidine; deoxyadenosine; deoxyguanosine; dehydroascorbic acid; dihydrofolate; digalactosylceramidesulfate; deoxyinosine; deoxyuridine; 16-glucuronide-estriol; estrone 3-sulfate; formate; 6-deoxy-L-galactose; (5-L-glutamyl)-L-amino acid; GDP; GMP; GQ1b; guanosine; GSSG; GSH; GTP; H2O2; IDP; IMP; inositol; inosine; cystine; leukotriene A4; leukotriene B4; leukotriene C4; LTD4; maltose; maltotriose; methanol; NAD+; NADP+; nicotinamide; O2-; hydroxide; D-proline; prostaglandin D2; prostaglandin E1; prostaglandin E2; prostaglandin F2alpha; pyridoxamine; retinoate; sphingosine-1-phosphate; serotonin; sucrose; D-tagatose; taurine; THF; thymidine; thyroxine; trehalose; triiodothyronine; testosterone glucuronide; thromboxane A2; UDP; UMP; urea; uridine; UTP; 16-hydroxyhexadecanoic acid; galactosylglycerol; maltodecaose; XTP; etiocholanolone; ADP-glucose; ADP-mannose; creatinine; 4-nitrophenyl-phosphate; 5-L-gamma-glutamyl; D-glucitol; spermine dialdehyde; coproporphyrin III; spermine; adrenic acid; eicosanoate; arachidonate; ATP; DPA; DHA; 1,2-diacylglycerol-LD-TAG pool; (4Z,7Z,10Z,13Z,16Z)-DPA; dihomo-gamma-linolenate; omega-3-arachidonic acid; elaidate; glycogenin G4G7; Glycogen, Structure 4 (Glycogenin-1,6-{2[1,4-Glc], [1,4-Glc]}); palmitate; palmitolate; cerotic acid; histamine; margaric acid; lignocerate; (6Z,9Z)-octadecadienoic acid; gamma-linolenate; 2-lysolecithin pool; nervonic acid; stearate; oleate; PC-LD pool; PG-CL pool; Phytanate; PS-LD pool; pentadecylic acid; R Total; R Total 2 Position; R Total 3 Position; stearidonic acid; TAG-VLDL pool; (6Z,9Z,12Z,15Z,18Z,21Z)-THA; (9Z,12Z,15Z,18Z,21Z)-TPA; (6Z,9Z,12Z,15Z,18Z)-TPA; (9Z,12Z,15Z,18Z)-TTA; EPA; myristic acid; cis-vaccenic acid; cholesterol-ester pool; cholest-5-ene-3beta,7alpha,24(S)-triol; cholest-5-ene-3beta,7alpha,27-triol; 4-aminobutanal.

Boundary reactions, extracellular, both ways: 6-[(1S,2R)-1,2-dihydroxy-3-triphosphooxypropyl]-7,8-dihydropterin; dGMP; dGTP; glycerone; DHAP; FAD; gamma-glutamyl-beta-cyanoalanine; uroporphyrinogen I; coproporphyrinogen I; gamma-glutamyl-3-aminopropiononitrile; GM2; GM1; PRPP; prostaglandin H2; prostaglandin I2; L-3-cyanoalanine; antichymotrypsin; apoA1; haptoglobin; chitobiose; sulfochenodeoxycholate; glutathionyl-leukotriene C4; S-glutathionyl-2-4-dinitrobenzene; S-glutathionyl-ethacrynic acid; ursodeoxycholate; sulfotaurolithocholate; reverse triiodthyronine; prostaglandin A1; prostaglandin A2; prostaglandin B1; prostaglandin B2; prostaglandin C1; prostaglandin C2; prostaglandin D1; prostaglandin D3; prostaglandin E3; prostaglandin F1alpha; prostaglandin F2beta; prostaglandin G2; malonyl-CoA; eicosanoyl-CoA; CoA; 3-oxodocosanoyl-CoA; spermine monoaldehyde; spermidine monoaldehyde 2; spermidine dialdehyde; spermidine monoaldehyde 1; maltononaose; 2,3-cyclic-UMP; 3-UMP; ceramide pool; alloxan; hepoxilin A3; Dodecanedioyl Carnitine; Hexadecanedioic Acid Mono-L-Carnitine Ester; Adipoyl Carnitine; Suberyl Carnitine; cis-erucic acid; behenic acid; trans-4-hydroxy-L-proline; FMN; dimethylglycine; kynurenine; quinolinate; 3-hydroxy-L-kynurenine; O-acetylcarnitine; O-propanoylcarnitine; (6Z,9Z)-octadecadienoylcarnitine; octadecenoylcarnitine(5); stearoylcarnitine; L-palmitoylcarnitine; palmitoleoyl-carnitine; 12(S)-HPETE; 5(S)-HPETE; O-Arachidonoyl Ethanolamine; 13(S)-HPODE; 15(S)-HETrE; C12:0-Ethanolamide, Didecanoyl Ethanolamide; Dihomo-Gamma-Linolenoyl Ethanolamide; Docosahexaenoyl Ethanolamide; Docosatetraenoyl Ethanolamide (22:4, Delta 7, 10, 13, 16); Heptadecanoyl Thanolamide (C17:0); Hexadecenoyl Ethanolamide, C16:1-Ethanolamide (Delta 9); Linoleoyl Ethanolamide; (R)-mevalonate; Oleoyl Ethanolamide; 2-Linoleoylglycerophosphocholine; 2-Oleoylglycerophosphocholine; 2-Stearoylglycerophosphocholine; 1-Arachidonoyl-Glycero-3-Phosphocholine; 1-Docosahexaenoylglycerophosphocholine; 1-Eicosadienoylglycerophosphocholine (Delta 11,14); 1-Eicosatrienoylglycerophosphocholine (Delta 11, 14, 17); 1-Heptadecanoylglycerophosphocholine; 1-Linoleoylglycerophosphocholine (Delta 9,12); 1-Myristoylglycerophosphocholine; 1-Pentadecanoylglycerophosphocholine, Sn1-Lpc (15:0); 1-Octadeca-Trienoylglycerophosphocholine, Sn1-Lpc (18:3, Delta 9, 12, 15); 1-Octadeca-Trienoylglycerophosphocholine, Sn1-Lpc (18:3, Delta 6, 9, 12); 1-Nonadecanoylglycerophosphocholine, Sn1-Lpc (19:0); 1-Eicosenoylglycerophosphocholine (Delta 11) ,Sn1-Lpc (20:1); 1-Dihomo-Linolenoylglycerophosphocholine (20:3, Delta 8, 11, 14), Lysopc A C20:3; 1-Eicosatetraenoylglycerophosphocholine (Delta 8, 11, 14, 17), Sn1-Lpc (20:4); 1-Eicosapentenoylglycerophosphocholine (Delta 5, 8, 11, 14, 17), Sn1-Lpc (20:5); 1-Docosatetraenoylglycerophosphocholine (Delta 7, 10, 13, 16), Sn1-Lpc (22:4); 1-Docosapentenoylglycerophosphocholine (Delta 7, 10, 13, 16, 19), Sn1-Lpc (22:5)-W3; 1-Docosapentenoylglycerophosphocholine (Delta 4, 7, 10, 13, 16), Sn1-Lpc (22:5)-W6; 1-Docosahexenoylglycerophosphocholine (Delta 4, 7, 10, 13, 16, 19), Sn1-Lpc (22:6); 1-Lignocericylglycerophosphocholine (24:0), Lysopc A C24; 1-Oleoylglycerophosphocholine (Delta 9); 1-Palmitoylglycerophosphocholine; 1-Palmitoleoylglycerophosphocholine (Delta 9); 1-Stearoylglycerophosphocholine; L-hydroxylysine; 1-Didecanoylglycerophosphoethanolamine (C12:0 Pe); 1-Tridecanoylglycerophosphoethanolamine (C13:0 Pe); 1-Myristoylglycerophosphoethanolamine (C14:0 Pe); 1-Pentadecanoylglycerophosphoethanolamine (C15:0 Pe); 1-Hexadecenoylglycerophosphoethanolamine (C16:1 Pe, Delta 9); 1-Heptadecanoylglycerophosphoethanolamine (C17:0 Pe); 1-Eicosatrienoylglycerophosphoethanolamine (Delta 11, 14, 17), Lpe (20:3); 1-Docosatetraenoyglycerophosphoethanolamine (22:4, Delta 7, 10, 13, 16); 1-Docosahexenoylglyceroethanolamine (Delta 4, 7, 10, 13, 16, 19), Lpe (22:6); 2-Linoleoylglycerophosphoethanolamine; 1-Arachidonoyl-Sn-Glycero-3-Phosphoethanolamine; 1-Dihomo-Linolenoylglycerophosphoethanolamine (20:3, Delta 8, 11, 14); 1-Linoleoylglycerophosphoethanolamine (Delta 9,12); Pentadecanoyl Thanolamide (C15:0); 1-Oleoylglycerophosphoethanolamine (Delta 9); 1-Palmitoylglycerophosphoethanolamine; 1-Stearoylglycerophosphoethanolamine; Palmitoylethanolamide; Sm (D18:0/24:1), Sphingomyelin; Sm (D18:1/14:0), Sphingomyelin; Sm (D18:1/15:0), Sphingomyelin; Sm (D18:1/16:0), Sphingomyelin; Sm (D18:1/16:1), Sphingomyelin; Sm (D18:1/17:0), Sphingomyelin; Sm (D18:1/18:0), Sphingomyelin; Sm (D18:1/18:1), Sphingomyelin; Sm (D18:1/20:0), Sphingomyelin; Sm (D18:1/20:1), Sphingomyelin; Sm (D18:1/21:0), Sphingomyelin; Sm (D18:1/22:0), Sphingomyelin; Sm (D18:1/22:1), Sphingomyelin; Sm (D18:1/23:0), Sphingomyelin; Sm (D18:0/24:0), Sphingomyelin; Sm (D18:0/25:0), Sphingomyelin; Stearoyl Ethanolamide; C14:0-Ethanolamide, Tetradecanoyl Ethanolamide.

Boundary reactions, extracellular, both ways: Tridecanoyl Thanolamide (C13:0); urocanate; 10-HETE; 1-Vaccenoyl-Cholesterol, Cholesterol-Ester (18:1, Delta 11); 1-Linoleoyl-Cholesterol, Cholesterol-Ester (18:2, Delta 9, 12); 1-Gamma-Linolenoyl-Cholesterol, Cholesterol-Ester (18:3, Delta 6, 9, 12); Cholesteryl Arachidonate, Cholesterol-Ester (20:4, Delta 5,8,11,14); 1-Timnodnoyl-Cholesterol, Cholesterol-Ester (20:5, Delta 5,8,11,14,17); Cholesteryl Docosahexanoate, Cholesterol-Ester (22:6, Delta 4,7,10,13,16,19); cis-gondoic acid; lauric acid; (9E)-tetradecenoic acid; hippurate; P-Cresol; SM pool; N-acetylgalactosamine; N-acetylneuraminate; phosphatidate-LD-TAG pool; 3alpha,7alpha-dihydroxy-5beta-cholestanate; 3alpha,7alpha,12alpha-trihydroxy-5beta-cholestanate; 2-oxobutyrate; PPi; NH4+; putrescine; spermidine; phenylpyruvate; tyramine; 2-hydroxyphenylacetate; (18R)-HEPE; 5(S)-HEPE; 5,15-DiHETE; 15-deoxy-prostaglandin J2; 11-dehydro-thromboxane B2; tryptamine; N-methylsalsolinol; sphingosine; hexadecenoylcarnitine(9); 5,10-methylene-THF; protoporphyrin; quinonoid dihydrobiopterin; selenomethionine; N1-acetylspermidine; calcitriol; cocaine; Dopamine-4-O-Glucuronide; Dopamine-3-O-Glucuronide; 5-S-glutathionyl-dopamine; GD3; glucosylceramide pool; GM3; GD2; GD1a; 12-Dehydrocholic acid; 12-Oxodeoxycholic acid; 12oxo-3alpha,7alpha-Dihydroxy-5beta-cholan-24-oic acid; 3-Dehydrochenodeoxychollyc acid; 7oxo-3alpha-hydroxy-5beta-cholan-24-oic acid; 3-Dehydrocholic acid; 3oxo-7alpha,12alpha-Dihydroxy-5beta-cholan-24-oic acid; 3-dehydro-Deoxycholate; 3-dehydro-Lithocholate; 7-Dehydrochenodeoxycholic acid; 7oxo-3alpha-hydroxy-5beta-cholan-24-oic acid; 7-Dehydrocholic acid; 7-Oxodeoxycholic acid; 7oxo-3alpha,12alpha-Dihydroxy-5beta-cholan-24-oic acid; Cholic acid 3-sulfate; Coprostanol; Deoxycholic acid 3-sulfate; Glycocholic acid 3-sulfate; Glycochenodeoxycholic acid 3-sulfate; Glycodeoxycholic acid 3-sulfate; Glycoursodeoxycholic acid 3-sulfate; Hyocholic acid; gamma-Muricholate; Isochenodeoxycholic acid; 3beta,7alpha-Dihydroxy-5beta-cholanic acid; Isochenodeoxycholic acid; 3beta,7alpha,12alpha-Trihydroxy-5beta-cholanic acid; Lithocholic acid 3-sulfate; Taurocholic acid 3-sulfate; Taurochenodeoxycholic acid 3-sulfate; Taurodeoxycholic acid 3-sulfate; Taurohyocholic acid; N-(3alpha,6alpha,7alpha-Trihydroxy-5beta-cholan-24-oyl)taurine; Tauroursodeoxycholic acid 3-sulfate; Ursocholic acid; 3alpha,7beta,12alpha-Trihydroxy-5beta-cholan-24-oic acid; 3alpha,7beta,12alpha-Trihydroxy-5beta-cholanic acid; 7beta-Hydroxyisocholic acid; 7-Epicholic acid; Ursodeoxycholic acid 3-sulfate; 3'-S-hydroxy-pravastatin; acetaminophen/paracetamol; allopurinol; atorvastatin-acid; fluvastatin; ibuprofen-R; sulphate-conjugate-acetaminophen; TAG-chylomicron pool; 1,2-diacylglycerol-chylomicron pool; fatty acid-chylomicron pool; 1-acylglycerol-chylomicron pool; 1-acylglycerol-VLDL pool; (10Z)-heptadecenoic acid; (11Z,14Z)-eicosadienoic acid; (11Z,14Z,17Z)-eicosatrienoic acid; (13Z)-eicosenoic acid; (13Z)-octadecenoic acid; (13Z,16Z)-docosadienoic acid; (7Z)-octadecenoic acid; (7Z)-tetradecenoic acid; 10,13,16,19-docosatetraenoic acid; 10,13,16-docosatriynoic acid; 12,15,18,21-tetracosatetraenoic acid; 13,16,19-docosatrienoic acid; 7-palmitoleic acid; 8,11-eicosadienoic acid; 9-eicosenoic acid; 9-heptadecylenic acid; cis-cetoleic acid; henicosanoic acid; mead acid; nonadecylic acid; physeteric acid; tricosanoic acid; tridecylic acid; ximenic acid; carbonate; maltoheptaose; maltohexaose; maltopentaose; maltotetraose; guanidine; metformin; fatty acid-LD-PE pool.

Boundary reactions, lysosome, both ways: cholesterol-ester pool.

Boundary reactions, lysosome, closed by default: [protein]-L-asparagine; Protein-Linked Serine Or Threonine Residue (O-Glycosylation Site); [protein]-L-serine; GD3.

Boundary reactions, cytosol, closed by default: alpha-tocotrienol; spermine; gamma-tocopherol; citrulline; taurine; 5(S)-HPETE; cystine; anthranilate; folate; nicotinamide; pantothenate; ascorbate; K+; PE-LD pool; ADP-ribose-2-phosphate; AKG; formate; 1D-myo-inositol-1,3,4,5-tetrakisphosphate; 1D-myo-inositol-1,3,4-trisphosphate; D-myo-inositol-1,4,5-trisphosphate; 1D-myo-inositol-1,4-bisphosphate; PC-LD pool; N-acetylmethionine; fatty acid-retinol pool; 25-hydroxyvitamin D2; ursodeoxycholate; sulfotaurolithocholate; sulfochenodeoxycholate; Tyr-194 Of Apo-Glycogenin Protein (Primer For Glycogen Synthesis); alpha-tocopherol; biotin; (4Z,7Z,10Z,13Z,16Z,19Z)-docosahexaenoyl-CoA; choline; cholate; CoA; DHA; glycochenodeoxycholate; 13-Docosenoyl Coenzyme A; FAD; glycocholate; glycogenin G4G7; palmitate; linoleate; linoleoyl-CoA; linolenoyl-CoA; gamma-linolenoyl-CoA; NAD+; NADP+; oleoyl-CoA; palmitoyl-CoA; pyridoxamine; pyridoxal; pyridoxine; Fatty Acid Retinol; retinol; stearoyl-CoA; taurocholate; taurochenodeoxycholate; THF; thiamin-PP; thiamin-PPP; EPA; (5Z,8Z,11Z,14Z,17Z)-eicosapentaenoyl-CoA; vitamin D3; 3alpha,7alpha-dihydroxy-5beta-cholestanate; 3alpha,7alpha,12alpha-trihydroxy-5beta-cholestanate; 5beta-cholestane-3alpha,7alpha,26-triol; 3alpha,12alpha-dihydroxy-5beta-cholanate; 3,4-dihydroxyphenylacetaldehyde; nitrite; creatine-phosphate; Na+; 12-Dehydrocholic acid; 12-Oxodeoxycholic acid; 12oxo-3alpha,7alpha-Dihydroxy-5beta-cholan-24-oic acid; 3-Dehydrochenodeoxychollyc acid; 7oxo-3alpha-hydroxy-5beta-cholan-24-oic acid; 3-Dehydrocholic acid; 3oxo-7alpha,12alpha-Dihydroxy-5beta-cholan-24-oic acid; 3-dehydro-Deoxycholate; 3-dehydro-Lithocholate; 7-Dehydrochenodeoxycholic acid; 7oxo-3alpha-hydroxy-5beta-cholan-24-oic acid; 7-Dehydrocholic acid; 7-Oxodeoxycholic acid; 7oxo-3alpha,12alpha-Dihydroxy-5beta-cholan-24-oic acid; Cholic acid 3-sulfate; Coprostanol; Deoxycholic acid 3-sulfate; Glycocholic acid 3-sulfate; Glycochenodeoxycholic acid 3-sulfate; Glycodeoxycholic acid 3-sulfate; Glycoursodeoxycholic acid 3-sulfate; Hyocholic acid; gamma-Muricholate; Isochenodeoxycholic acid; 3beta,7alpha-Dihydroxy-5beta-cholanic acid; Isochenodeoxycholic acid; 3beta,7alpha,12alpha-Trihydroxy-5beta-cholanic acid; Lithocholic acid 3-sulfate; Taurocholic acid 3-sulfate; Taurochenodeoxycholic acid 3-sulfate; Taurodeoxycholic acid 3-sulfate; Taurohyocholic acid; N-(3alpha,6alpha,7alpha-Trihydroxy-5beta-cholan-24-oyl)taurine; Tauroursodeoxycholic acid 3-sulfate; Ursocholic acid; 3alpha,7beta,12alpha-Trihydroxy-5beta-cholan-24-oic acid; 3alpha,7beta,12alpha-Trihydroxy-5beta-cholanic acid; 7beta-Hydroxyisocholic acid; 7-Epicholic acid; Ursodeoxycholic acid 3-sulfate; histidine; isoleucine; leucine; lysine; methionine; phenylalanine; threonine; tryptophan; valine; alanine; arginine; asparagine; aspartate; cysteine; glutamine; glutamate; proline; serine; tyrosine; glycine; 5-S-glutathionyl-L-dopa; 5-S-glutathionyl-dopamine; dopaminochrome; 4-aminobutyrate; dopamine; serotonin; adrenaline; histamine; 4-hydroxy-2-quinolinecarboxylic acid; noradrenaline; tyramine; kynurenine.

Boundary reactions, mitochondria, closed by default: dATP; dCTP; dGTP; dTTP; trans-4-hydroxy-L-proline; cob(II)alamin; cob(I)alamin; biotin.

Boundary reactions, nucleus, closed by default: dATP; dCTP; dGTP; dTTP; ITP; biotin.

Boundary reactions, endoplasmic reticulum, closed by default: dem2emgacpail_prot heparan sulfate; dgpi_prot heparan sulfate; ethanolamine-phosphate; gpi_sig; m3gacpail_prot heparan sulfate; mem2emgacpail_prot heparan sulfate; glycophosphatidylinositol-(GPI)-anchored-protein-precursor; PE-LD pool; palmitoyl-CoA; [protein]-L-serine.

Boundary reactions, Golgi apparatus, closed by default: T-antigen; GD3.

Boundary reactions, peroxisome, closed by default: Na+.

Subsystem: Exchange/demand reactions